2702.167 (emmamglass/Gardnerella_Pangenome): genome-scale metabolic model of Gardnerella vaginalis
File 2702.167.sbml in the GitHub repository emmamglass/Gardnerella_Pangenome.

The model has 750 reactions, 844 metabolites and 456 genes. Metabolites by compartment: cytosol 800, extracellular 44.
The model file names no subsystems; reactions are grouped by the subsystem or pathway that their identifiers have in BiGG, VMH, KEGG or MetaCyc, so a group may be only a fragment of its pathway.

Subsystems (reactions, genes):
- Reactions with no subsystem: 94, 64
- Purine metabolism: 67, 72
- Exchange and demand reactions: 45, 0
- Transport: 41, 0
- Pyrimidine metabolism: 38, 50
- Fatty acid biosynthesis: 36, 6
- Aminoacyl-tRNA biosynthesis: 20, 23
- Metabolism of xenobiotics by cytochrome P450: 20, 2
- Glycolysis / Gluconeogenesis: 19, 23
- Cysteine and methionine metabolism: 15, 17
- Arginine and proline metabolism: 15, 12
- Pentose phosphate pathway: 14, 18
- Starch and sucrose metabolism: 14, 17
- One carbon pool by folate: 14, 9
- Amino sugar and nucleotide sugar metabolism: 13, 10
- Porphyrin and chlorophyll metabolism: 12, 13
- Phenylalanine, tyrosine and tryptophan biosynthesis: 12, 15
- Nicotinate and nicotinamide metabolism: 11, 14
- Glycine, serine and threonine metabolism: 11, 12
- Terpenoid backbone biosynthesis: 10, 7
- Folate biosynthesis: 10, 4
- Alanine, aspartate and glutamate metabolism: 10, 13
- Peptidoglycan biosynthesis: 8, 13
- Pantothenate and CoA biosynthesis: 8, 7
- Fructose and mannose metabolism: 7, 7
- Thiamine metabolism: 7, 5
- Ubiquinone and other terpenoid-quinone biosynthesis: 7, 4
- Selenocompound metabolism: 6, 16
- Phenylalanine metabolism: 6, 8
- Streptomycin biosynthesis: 6, 6
- Glycerophospholipid metabolism: 6, 5
- Drug metabolism - other enzymes: 6, 5
- Galactose metabolism: 6, 9
- Propanoate metabolism: 5, 6
- Glycerolipid metabolism: 5, 8
- Riboflavin metabolism: 5, 4
- Tyrosine metabolism: 5, 5
- Pyruvate metabolism: 4, 4
- Vitamin B6 metabolism: 4, 4
- Valine, leucine and isoleucine degradation: 4, 3
- Limonene and pinene degradation: 4, 1
- Glyoxylate and dicarboxylate metabolism: 4, 4
- Drug metabolism - cytochrome P450: 4, 2
- Tryptophan metabolism: 3, 3
- Aminobenzoate degradation: 3, 3
- Lysine biosynthesis: 3, 6
- D-Glutamine and D-glutamate metabolism: 3, 5
- Sphingolipid metabolism: 3, 4
- Carbon fixation in photosynthetic organisms: 3, 4
- Nitrogen metabolism: 3, 6
- Valine, leucine and isoleucine biosynthesis: 3, 3
- Inositol phosphate metabolism: 3, 1
- D-Alanine metabolism: 2, 3
- Pentose and glucuronate interconversions: 2, 3
- Citrate cycle (TCA cycle): 2, 3
- Biotin metabolism: 2, 2
- Taurine and hypotaurine metabolism: 2, 2
- Cyanoamino acid metabolism: 2, 1
- Methane metabolism: 2, 2
- Chloroalkane and chloroalkene degradation: 2, 4
- Glutathione metabolism: 2, 1
- Naphthalene degradation: 2, 2
- Fatty Acid Degradation: 2, 3
- Butanoate metabolism: 2, 2
- yersiniabactin biosynthesis: 2, 0
- Styrene degradation: 1, 2
- Butirosin and neomycin biosynthesis: 1, 1
- Chlorocyclohexane and chlorobenzene degradation: 1, 1
- Ascorbate and aldarate metabolism: 1, 1
- N-Glycan biosynthesis: 1, 1
- Caprolactam degradation: 1, 1
- Glycosphingolipid biosynthesis - ganglio series: 1, 1
- superpathway of seleno-compound metabolism: 1, 2
- lactose degradation II: 1, 1
- Biosynthesis of ansamycins: 1, 2
- base-degraded thiamine salvage: 1, 1
- Sulfur metabolism: 1, 1
- molybdenum cofactor biosynthesis: 1, 2
- Phenylpropanoid biosynthesis: 1, 1
- enterobacterial common antigen biosynthesis: 1, 1
- Nitrotoluene degradation: 1, 1
- Retinol metabolism: 1, 1
- S-methyl-5'-thioadenosine degradation III: 1, 1
- Histidine metabolism: 1, 1
- cyanate degradation: 1, 1
- Steroid hormone biosynthesis: 1, 1
- Fatty acid elongation: 1, 1
- Zeatin biosynthesis: 1, 1
- Synthesis and degradation of ketone bodies: 1, 1
- ribose phosphorylation: 1, 0
- lovastatin biosynthesis: 1, 0
- superpathway of chorismate metabolism: 1, 0
- hydrogen sulfide biosynthesis II (mammalian): 1, 0
- superpathway of indole-3-acetate conjugate biosynthesis: 1, 0
- Steroid biosynthesis: 1, 0
- iron reduction and absorption: 1, 0
- oleate biosynthesis III (cyanobacteria): 1, 0
- assimilatory sulfate reduction II: 1, 0
- pyridoxal 5'-phosphate biosynthesis II: 1, 0
- superpathway of coenzyme A biosynthesis III (mammals): 1, 0
- indolmycin biosynthesis: 1, 0
- nitrogen fixation I (ferredoxin): 1, 0
- archaetidylserine and archaetidylethanolamine biosynthesis: 1, 0
- hydrogen production I: 1, 0

Biomass reaction Biomass Reaction: 0.4 Protein biosynthesis + 0.15 RNA transcription + 0.05 DNA replication + 0.05 Lipid + 0.2 Cofactor Pool + 20 H2O + 20 ATP => Biomass + 20 ADP + 20 Phosphate